Cardiolipin Biosynthesis CL(16:0/22:5(7Z,10Z,13Z,16Z,19Z)/20:4(5Z,8Z,11Z,14Z)/20:5(5Z,8Z,11Z,14Z,17Z)) (SMP0208090)

Organism: Homo sapiens
Category: Metabolite Pathway / Metabolic

Description
Cardiolipin (CL) is an important component of the inner mitochondrial membrane where it constitutes about 20% of the total lipid composition. It is essential for the optimal function of numerous enzymes that are involved in mitochondrial energy metabolism (Wikipedia). Cardiolipin biosynthesis occurs mainly in the mitochondria, but there also exists an alternative synthesis route for CDP-diacylglycerol that takes place in the endoplasmic reticulum. This second route may supplement this pathway. All membrane-localized enzymes are coloured dark green in the image. First, dihydroxyacetone phosphate (or glycerone phosphate) from glycolysis is used by the cytosolic enzyme glycerol-3-phosphate dehydrogenase [NAD(+)] to synthesize sn-glycerol 3-phosphate. Second, the mitochondrial outer membrane enzyme glycerol-3-phosphate acyltransferase esterifies an acyl-group to the sn-1 position of sn-glycerol 3-phosphate to form 1-acyl-sn-glycerol 3-phosphate (lysophosphatidic acid or LPA). Third, the enzyme 1-acyl-sn-glycerol-3-phosphate acyltransferase converts LPA into phosphatidic acid (PA or 1,2-diacyl-sn-glycerol 3-phosphate) by esterifying an acyl-group to the sn-2 position of the glycerol backbone. PA is then transferred to the inner mitochondrial membrane to continue cardiolipin synthesis. Fourth, magnesium-dependent phosphatidate cytidylyltransferase catalyzes the conversion of PA into CDP-diacylglycerol. Fifth, CDP-diacylglycerol--glycerol-3-phosphate 3-phosphatidyltransferase synthesizes phosphatidylglycerophosphate (PGP). Sixth, phosphatidylglycerophosphatase and protein-tyrosine phosphatase dephosphorylates PGP to form phosphatidylglycerol (PG). Last, cardiolipin synthase catalyzes the synthesis of cardiolipin by transferring a phosphatidyl group from a second CDP-diacylglycerol to PG. It requires a divalent metal cation cofactor.

Reactions among these elements
1. Dihydroxyacetone phosphate + NADH => Glycerol 3-phosphate + NAD; enzyme: Glycerol-3-phosphate dehydrogenase [NAD(+)], cytoplasmic (GPD1)
2. LysoPA(16:0/0:0) + Clupanodonoyl-CoA => PA(16:0/22:5(7Z,10Z,13Z,16Z,19Z)) + Coenzyme A; enzyme: 1-Acyl-sn-glycerol-3-phosphate acyltransferase epsilon (AGPAT5)
3. Cytidine triphosphate + PA(16:0/22:5(7Z,10Z,13Z,16Z,19Z)) => Pyrophosphate + CDP-DG(16:0/22:5(7Z,10Z,13Z,16Z,19Z)); enzyme: Phosphatidate cytidylyltransferase 2 (CDS2)
4. CDP-DG(16:0/22:5(7Z,10Z,13Z,16Z,19Z)) + Glycerol 3-phosphate => PGP(16:0/22:5(7Z,10Z,13Z,16Z,19Z)) + Cytidine monophosphate; enzyme: CDP-diacylglycerol--glycerol-3-phosphate 3-phosphatidyltransferase, mitochondrial (PGS1)

Proteins
Glycerol-3-phosphate dehydrogenase [NAD(+)], cytoplasmic (GPD1, P21695); 1-Acyl-sn-glycerol-3-phosphate acyltransferase epsilon (AGPAT5, Q9NUQ2); Phosphatidate cytidylyltransferase 2 (CDS2, O95674); CDP-diacylglycerol--glycerol-3-phosphate 3-phosphatidyltransferase, mitochondrial (PGS1, Q32NB8); Phosphatidylglycerophosphatase and protein-tyrosine phosphatase 1 (PTPMT1, Q8WUK0); Cardiolipin synthase (CRLS1, Q9UJA2); Glycerol-3-phosphate acyltransferase

Genes in the diagram
GPAM

Metabolites
CDP-DG(16:0/22:5(7Z,10Z,13Z,16Z,19Z)); CDP-DG(20:4(5Z,8Z,11Z,14Z)/20:5(5Z,8Z,11Z,14Z,17Z)); Clupanodonoyl-CoA; Coenzyme A; Cytidine monophosphate; Cytidine triphosphate; Dihydroxyacetone phosphate; Glycerol 3-phosphate; Hydrogen Ion; LysoPA(16:0/0:0); NAD; NADH; PA(16:0/22:5(7Z,10Z,13Z,16Z,19Z)); PG(16:0/16:0); PGP(16:0/22:5(7Z,10Z,13Z,16Z,19Z)); Phosphate; Pyrophosphate; Water

References
PMID 16678169, PMID 21173190, PMID 22409430, PMID 16460752, PMID 24549054, PMID 7772607, PMID 14702039, PMID 17974005